Pathway: Methane metabolism - Mycobacteroides abscessus subsp. massiliense GO 06
KEGG pathway mmv00680
Organism: Mycobacteroides abscessus subsp. massiliense GO 06 (Prokaryotes > Bacteria > Actinomycetota > Mycobacteroides)
The steps and any description are KEGG's general ones. This genome's genes are matched to them by orthology.
Class: Metabolism > Energy metabolism

[Serine biosynthesis, glycerate-3P => serine (module M00020, complete in this genome)]
Step 1: 3-Phospho-D-glycerate => 3-Phosphonooxypyruvate. 3-Phospho-D-glycerate + NAD+ <=> 3-Phosphonooxypyruvate + NADH + H+ (R01513, EC 1.1.1.95). Catalysed by D-3-phosphoglycerate dehydrogenase / 2-oxoglutarate reductase: MYCMA_1819.
Step 2: 3-Phosphonooxypyruvate => O-Phospho-L-serine. O-Phospho-L-serine + 2-Oxoglutarate <=> 3-Phosphonooxypyruvate + L-Glutamate (R04173, EC 2.6.1.52). Catalysed by phosphoserine aminotransferase: MYCMA_0481.
Step 3: O-Phospho-L-serine => L-Serine. O-Phospho-L-serine + H2O <=> L-Serine + Orthophosphate (R00582, EC 3.1.3.3). Catalysed by phosphoserine phosphatase: MYCMA_1868.

[F420 biosynthesis, archaea (module M00378, partly present)]
Step 1: 5-Amino-6-(1-D-ribitylamino)uracil => 5-Amino-5-(4-hydroxybenzyl)-6-(D-ribitylimino)-5,6-dihydrouracil. 5-Amino-6-(1-D-ribitylamino)uracil + L-Tyrosine + S-Adenosyl-L-methionine <=> 5-Amino-5-(4-hydroxybenzyl)-6-(D-ribitylimino)-5,6-dihydrouracil + Iminoglycine + L-Methionine + 5'-Deoxyadenosine (R12161, EC 2.5.1.147). Catalysed by FO synthase: fbiC (MYCMA_0695).
Step 2: 5-Amino-5-(4-hydroxybenzyl)-6-(D-ribitylimino)-5,6-dihydrouracil => 7,8-Didemethyl-8-hydroxy-5-deazariboflavin. 5-Amino-5-(4-hydroxybenzyl)-6-(D-ribitylimino)-5,6-dihydrouracil + S-Adenosyl-L-methionine <=> 7,8-Didemethyl-8-hydroxy-5-deazariboflavin + Ammonia + L-Methionine + 5'-Deoxyadenosine (R12162, EC 4.3.1.32). Catalysed by FO synthase: fbiC.
Step 3: New starting compound: (2S)-2-Phospholactate => (2S)-Lactyl-2-diphospho-5'-guanosine. (2S)-2-Phospholactate + GTP <=> (2S)-Lactyl-2-diphospho-5'-guanosine + Diphosphate (R09397, EC 2.7.7.68). Catalysed by 2-phospho-L-lactate/phosphoenolpyruvate guanylyltransferase: MYCMA_1808.
Step 4: (2S)-Lactyl-2-diphospho-5'-guanosine + 7,8-Didemethyl-8-hydroxy-5-deazariboflavin => Coenzyme F420-0. 7,8-Didemethyl-8-hydroxy-5-deazariboflavin + (2S)-Lactyl-2-diphospho-5'-guanosine <=> Coenzyme F420-0 + GMP (R09398, EC 2.7.8.28). Catalysed by LPPG:FO 2-phospho-L-lactate transferase: MYCMA_05825.
Step 5: Coenzyme F420-0 => Coenzyme F420-1. Coenzyme F420-0 + GTP + L-Glutamate <=> Coenzyme F420-1 + GDP + Orthophosphate (R09399, EC 6.3.2.31). Catalysed by dehydro coenzyme F420 reductase / coenzyme F420-0:L-glutamate ligase / coenzyme F420-1:gamma-L-glutamate ligase: MYCMA_1979.
Step 6: Coenzyme F420-1 => Coenzyme F420. Coenzyme F420-1 + GTP + L-Glutamate <=> Coenzyme F420 + GDP + Orthophosphate (R09400, EC 6.3.2.34). Catalysed by dehydro coenzyme F420 reductase / coenzyme F420-0:L-glutamate ligase / coenzyme F420-1:gamma-L-glutamate ligase: MYCMA_1979.

[Formaldehyde assimilation, ribulose monophosphate pathway (module M00345, partly present)]
Step 1: D-Ribulose 5-phosphate + Formaldehyde => D-arabino-Hex-3-ulose 6-phosphate. Reaction R05338. No gene is listed for this step.
Step 2: D-arabino-Hex-3-ulose 6-phosphate => D-Fructose 6-phosphate. Reaction R05339. No gene is listed for this step.
Step 3: D-Fructose 6-phosphate => D-Fructose 1,6-bisphosphate. ATP + D-Fructose 6-phosphate <=> ADP + D-Fructose 1,6-bisphosphate (R00756, EC 2.7.1.11). Catalysed by ATP-dependent phosphofructokinase / diphosphate-dependent phosphofructokinase: MYCMA_1838.
Step 4: D-Fructose 1,6-bisphosphate <=> D-Glyceraldehyde 3-phosphate. D-Fructose 1,6-bisphosphate <=> Glycerone phosphate + D-Glyceraldehyde 3-phosphate (R01068, EC 4.1.2.13). Catalysed by fructose-bisphosphate aldolase, class II: MYCMA_2367.

[Further reactions]
* Glycine => L-Serine. 5,10-Methylenetetrahydrofolate + Glycine + H2O <=> Tetrahydrofolate + L-Serine (R00945, EC 2.1.2.1). Catalysed by glycine hydroxymethyltransferase: MYCMA_0663.
* 2-Phospho-D-glycerate <=> Phosphoenolpyruvate. 2-Phospho-D-glycerate <=> Phosphoenolpyruvate + H2O (R00658, EC 4.2.1.11). Catalysed by enolase 1/2/3: MYCMA_0165, eno (MYCMA_0620).
* Acetate <=> Acetyl phosphate. ATP + Acetate <=> ADP + Acetyl phosphate (R00315, EC 2.7.2.1). Catalysed by acetate kinase: MYCMA_2352.
* Acetyl phosphate <=> Acetyl-CoA. Acetyl-CoA + Orthophosphate <=> CoA + Acetyl phosphate (R00230, EC 2.3.1.8). Catalysed by phosphate acetyltransferase: MYCMA_2353.
* Acetate <=> Acetyl-CoA. ATP + Acetate + CoA <=> AMP + Diphosphate + Acetyl-CoA (R00235, EC 6.2.1.1). Catalysed by acetyl-CoA synthetase: MYCMA_0219.
* D-Fructose 1,6-bisphosphate => D-Fructose 6-phosphate. D-Fructose 1,6-bisphosphate + H2O <=> D-Fructose 6-phosphate + Orthophosphate (R00762, EC 3.1.3.11). Catalysed by fructose-1,6-bisphosphatase II: glpX (MYCMA_0669).
* L-Serine => 5,10-Methylenetetrahydromethanopterin. L-Serine + 5,6,7,8-Tetrahydromethanopterin <=> 5,10-Methylenetetrahydromethanopterin + Glycine + H2O (R09099, EC 2.1.2.1). Catalysed by glycine hydroxymethyltransferase: MYCMA_0663.
* 2-Phospho-D-glycerate <=> 3-Phospho-D-glycerate (R01518, EC 5.4.2.11). Catalysed by 2,3-bisphosphoglycerate-dependent phosphoglycerate mutase: gpmA (MYCMA_2253).
* Phosphoenolpyruvate => Enolpyruvoyl-2-diphospho-5'-guanosine. Phosphoenolpyruvate + GTP <=> Enolpyruvoyl-2-diphospho-5'-guanosine + Diphosphate (R12646, EC 2.7.7.105). Catalysed by 2-phospho-L-lactate/phosphoenolpyruvate guanylyltransferase: MYCMA_1808.
* Enolpyruvoyl-2-diphospho-5'-guanosine + 7,8-Didemethyl-8-hydroxy-5-deazariboflavin => Dehydro coenzyme F420-0. Enolpyruvoyl-2-diphospho-5'-guanosine + 7,8-Didemethyl-8-hydroxy-5-deazariboflavin <=> GMP + Dehydro coenzyme F420-0 (R12648, EC 2.7.8.28). Catalysed by LPPG:FO 2-phospho-L-lactate transferase: MYCMA_05825.
* Dehydro coenzyme F420-0 => Coenzyme F420-0. Coenzyme F420-0 + FMN <=> Dehydro coenzyme F420-0 + Reduced FMN (R12720, EC 1.3.8.17). Catalysed by dehydro coenzyme F420 reductase / coenzyme F420-0:L-glutamate ligase / coenzyme F420-1:gamma-L-glutamate ligase: MYCMA_1979.
* Formate => CO2. Formate + NAD+ <=> H+ + CO2 + NADH (R00519, EC 1.17.1.9). Catalysed by formate dehydrogenase: MYCMA_0531.
* S-(Hydroxymethyl)glutathione => S-Formylglutathione. S-(Hydroxymethyl)glutathione + NAD+ <=> S-Formylglutathione + NADH + H+ (R06983, EC 1.1.1.284). Catalysed by S-(hydroxymethyl)glutathione dehydrogenase / alcohol dehydrogenase: MYCMA_2521.

[Modules complete in this genome]
* Serine biosynthesis, glycerate-3P => serine (M00020)
